EMBL GEMs Blautia hydrogenotrophica DSM 10507: Inorganic Ion Transport and Metabolism
Organism: Blautia hydrogenotrophica DSM 10507
31 reactions and 14 genes.
The model file names no subsystems; reactions are grouped by the subsystem or pathway that their identifiers have in BiGG, VMH, KEGG or MetaCyc, so a group may be only a fragment of its pathway.

1. Calcium / sodium antiporter (1:1) (CAt6pp)
   Calcium [cytosol] + Sodium [periplasm] <=> Sodium [cytosol] + Calcium [periplasm]
   Genes: WP_021845366.1

2. Chloride transport out via proton antiport (2:1) (periplasm) (CLt3_2pp)
   H+ [cytosol] + 2 Chloride [periplasm] => 2 Chloride [cytosol] + H+ [periplasm]
   Genes: BLHYD_RS06855 [WP_081447108_1]

3. Copper transport in via permease (no H+) (CU2tpp)
   Cu2+ [periplasm] => Cu2+ [cytosol]
   Genes: BLHYD_RS07560 [WP_005945263_1]

4. FMNH2-dependent monooxygenase (methanesulfonate) (FDMO2), EC 1.14.14.5
   Reduced FMN + Methanesulfonate + O2 => Formaldehyde + FMN + H+ + H2O + Sulfite  (cytosol)

5. Fe-enterobactin transport via ABC system (periplasm) (FEENTERabcpp), EC 3.6.3.34
   ATP [cytosol] + H2O [cytosol] + Fe-enterobactin [periplasm] => ADP [cytosol] + Fe-enterobactin [cytosol] + H+ [cytosol] + Phosphate [cytosol]

6. Fe-enterobactin reduction (Fe(III)-unloading) (FEENTERR1)
   FADH2 + 2 Fe-enterobactin => 2 Enterochelin + FAD + 2 Fe2+ + 2 H+  (cytosol)

7. Iron (Fe+2) transport out via proton antiport (periplasm) (FE2t3pp)
   Fe2+ [cytosol] + H+ [periplasm] => H+ [cytosol] + Fe2+ [periplasm]
   Genes: BLHYD_RS02505 [WP_005947333_1]

8. Iron (II) transport via ABC system (periplasm) (FE2abcpp)
   ATP [cytosol] + H2O [cytosol] + Fe2+ [periplasm] => ADP [cytosol] + Fe2+ [cytosol] + H+ [cytosol] + Phosphate [cytosol]
   Genes: BLHYD_RS02485 [WP_005947305_1]

9. Iron (II) transport in via proton symport (periplasm) (FE2t2pp)
   Fe2+ [periplasm] + H+ [periplasm] => Fe2+ [cytosol] + H+ [cytosol]
   Genes: BLHYD_RS05105 [WP_005949569_1]

10. Iron (+2) transport in via permease (no H+) (FE2tpp)
   Fe2+ [periplasm] => Fe2+ [cytosol]
   Genes: BLHYD_RS07560 [WP_005945263_1]

11. Ferroxidase (FEROpp), EC 1.16.3.1
   4 Fe2+ + 4 H+ + O2 => 4 Fe3+ + 2 H2O  (periplasm)

12. Enterochelin transport (secretion periplasm) (FEENTERtex)
   Enterochelin [periplasm] + H+ [periplasm] => H+ [cytosol] + Enterochelin [extracellular space]

13. Potassium transport in via proton symport (periplasm) (Kt2pp)
   H+ [periplasm] + Potassium [periplasm] => H+ [cytosol] + Potassium [cytosol]
   Genes: trkA [WP_040350272_1]

14. Magnesium (Mg+2) ABC transporter (ubtake, periplasm) (MG2uabcpp), EC 3.6.3.2
   ATP [cytosol] + H2O [cytosol] + Magnesium [periplasm] => ADP [cytosol] + H+ [cytosol] + Magnesium [cytosol] + Phosphate [cytosol]
   Genes: BLHYD_RS08860 [WP_005945921_1] or BLHYD_RS05215 [WP_005949659_1]

15. Nitrious oxide transport (diffusion) (N2Otpp)
   Nitrous oxide [periplasm] <=> Nitrous oxide [cytosol]
   Genes: none (spontaneous)

16. Ammonia reversible transport (periplasm) (NH4tpp)
   Ammonium [periplasm] <=> Ammonium [cytosol]
   Genes: none (spontaneous)

17. O2 transport via diffusion (periplasm) (O2tpp)
   O2 [periplasm] <=> O2 [cytosol]
   Genes: none (spontaneous)

18. Salmochelin S4 Fe III transport via ABC system periplasm (SALCHS4FEabcpp)
   ATP [cytosol] + H2O [cytosol] + Salmochelin-S4-Fe-III [periplasm] => ADP [cytosol] + H+ [cytosol] + Phosphate [cytosol] + Salmochelin-S4-Fe-III [cytosol]

19. Salmochelin S4 Fe III reduction Fe III unloading (SALCHS4FER1)
   FADH2 + 2 Salmochelin-S4-Fe-III => FAD + 2 Fe2+ + 2 H+ + 2 Salmochelin-S4  (cytosol)

20. Salmochelin S4 transport secretion periplasm (SALCHS4tex)
   H+ [periplasm] + Salmochelin-S4 [periplasm] => H+ [cytosol] + Salmochelin-S4 [extracellular space]

21. Cadmium (Cd+2) transport out via proton antiport (periplasm) (CD2t3pp)
   Cadmium [cytosol] + H+ [periplasm] => H+ [cytosol] + Cadmium [periplasm]
   Genes: BLHYD_RS02505 [WP_005947333_1]

22. Cadmium (+2) transport in via permease (no H+) (CD2tpp)
   Cadmium [periplasm] => Cadmium [cytosol]
   Genes: BLHYD_RS07560 [WP_005945263_1]

23. Cobalt (Co+2) transport out via proton antiport (periplasm) (COBALT2t3pp)
   Co2+ [cytosol] + H+ [periplasm] => H+ [cytosol] + Co2+ [periplasm]
   Genes: BLHYD_RS02505 [WP_005947333_1]

24. Cobalt transport in via permease (no H+) (COBALT2tpp)
   Co2+ [periplasm] => Co2+ [cytosol]
   Genes: BLHYD_RS07560 [WP_005945263_1]

25. Manganese (Mn+2) transport out via proton antiport (periplasm) (MN2t3pp)
   Mn2+ [cytosol] + H+ [periplasm] => H+ [cytosol] + Mn2+ [periplasm]
   Genes: BLHYD_RS02505 [WP_005947333_1]

26. Manganese transport in via permease (no H+) (MN2tpp)
   Mn2+ [periplasm] => Mn2+ [cytosol]
   Genes: BLHYD_RS07560 [WP_005945263_1]

27. Nickle (Ni+2) transport out via proton antiport (periplasm) (NI2t3pp)
   Nickel [cytosol] + H+ [periplasm] => H+ [cytosol] + Nickel [periplasm]
   Genes: BLHYD_RS02505 [WP_005947333_1]

28. Nickel transport via ABC system (uptake, periplasm) (NI2uabcpp), EC 3.6.3.24
   ATP [cytosol] + H2O [cytosol] + Nickel [periplasm] => ADP [cytosol] + H+ [cytosol] + Nickel [cytosol] + Phosphate [cytosol]
   Genes: BLHYD_RS09075 [WP_005946001_1] and BLHYD_RS09080 [WP_005946003_1] and BLHYD_RS09095 [WP_005946009_1] and BLHYD_RS09115 [WP_005946017_1]

29. Zinc (Zn+2) ABC transporter, efflux (periplasm) (ZN2abcpp), EC 3.6.3.5
   ATP [cytosol] + H2O [cytosol] + Zinc [cytosol] => ADP [cytosol] + H+ [cytosol] + Phosphate [cytosol] + Zinc [periplasm]
   Genes: BLHYD_RS13090 [WP_081447153_1]

30. Zinc transport in via permease (no H+) (ZN2tpp)
   Zinc [periplasm] => Zinc [cytosol]
   Genes: BLHYD_RS07560 [WP_005945263_1]

31. Zinc (Zn+2) transport out via proton antiport (periplasm) (ZN2t3pp)
   Zinc [cytosol] + H+ [periplasm] => H+ [cytosol] + Zinc [periplasm]
   Genes: BLHYD_RS02505 [WP_005947333_1]